One subsystem of L_acidophilus_La_14 (BioSystemsUM/lab_models), a genome-scale metabolic model of an organism or community that the file does not name: 10 reactions and 10 genes.
The model file names no subsystems; reactions are grouped by the subsystem or pathway that their identifiers have in BiGG, VMH, KEGG or MetaCyc, so a group may be only a fragment of its pathway.

1. Phosphofructokinase (s7p), EC 2.7.1, 2.7.1.11
   ATP + Sedoheptulose 7-phosphate → ADP + H+ + Sedoheptulose 1,7-bisphosphate  (cytoplasm)
   Genes: LA14_0973

2. Glucose 6 phosphate isomerase, EC 5.1.3.15, 5.3.1.9
   Alpha-D-glucose 6 phosphate ⇌ Beta D glucose 6 phosphate  (cytoplasm)
   Genes: LA14_0775

3. Glucose 6-phosphate dehydrogenase (g6p-B), EC 1.1.1.363, 1.1.1.49
   Beta D glucose 6 phosphate + NADP+ → 6-phospho-D-glucono-1,5-lactone + H+ + NADPH  (cytoplasm)
   Genes: LA14_0408

4. 6-phosphogluconolactonase, EC 3.1.1.31
   6-phospho-D-glucono-1,5-lactone + H2O → 6-Phospho-D-gluconate + H+  (cytoplasm)
   Genes: LA14_0681

5. Phosphogluconate dehydrogenase, EC 1.1.1.351, 1.1.1.44
   6-Phospho-D-gluconate + NADP+ → CO2 + NADPH + D-Ribulose 5-phosphate  (cytoplasm)
   Genes: LA14_1961

6. D-Ribulose-5-Phosphate 3-Epimerase, EC 5.1.3.1
   D-Ribulose 5-phosphate ⇌ D-Xylulose 5-phosphate  (cytoplasm)
   Genes: LA14_1316

7. Phosphoketolase (xylulose-5-phosphate utilizing)
   Phosphate + D-Xylulose 5-phosphate → Acetyl phosphate + Glyceraldehyde 3-phosphate + H2O  (cytoplasm)
   Genes: LA14_0629

8. Transketolase, EC 2.2.1.1
   Glyceraldehyde 3-phosphate + Sedoheptulose 7-phosphate ⇌ Alpha-D-Ribose 5-phosphate + D-Xylulose 5-phosphate  (cytoplasm)
   Genes: LA14_1484 or LA14_1485

9. Ribose-5-phosphate isomerase, EC 5.3.1.6
   Alpha-D-Ribose 5-phosphate ⇌ D-Ribulose 5-phosphate  (cytoplasm)
   Genes: LA14_1184

10. Transketolase, EC 2.2.1.1
   Beta-D-Fructose 6-phosphate + Glyceraldehyde 3-phosphate ⇌ D-Erythrose 4-phosphate + D-Xylulose 5-phosphate  (cytoplasm)
   Genes: LA14_1484 or LA14_1485

Genes: LA14_0629, LA14_1484, LA14_1485, LA14_0408, LA14_1316, LA14_0973, LA14_0775, LA14_1961, LA14_1184, LA14_0681

Subsystem: Pentose phosphate pathway